PlantCoreMetabolism v2.0.0 (corihart/Thesis_code): photorespiration
Organism: an organism or community that the file does not name
9 reactions.

1. GLY3KIN-RXN:Glycerate kinase (GLY3KIN_RXN_p), EC 2.7.1.31
   0.1 aATP + Glycerate + 0.9 ATP => 0.9 H+ + 3-Phosphoglycerate + 0.8 ADP + 0.2 aADP  (plastid)

2. RXN-961:NIL (RXN_961_p), EC 4.1.1.-
   D-RIBULOSE-15-P2 + OXYGEN-MOLECULE => 3-Phosphoglycerate + 2 H+ + CPD-67  (plastid)

3. GPH-RXN:Phosphoglycolate phosphatase (GPH_RXN_p), EC 3.1.3.18
   H2O + CPD-67 => Glycolate + Pi  (plastid)

4. GLYOHMETRANS-RXN:NIL (GLYOHMETRANS_RXN_c), EC 2.1.2.1
   L-Serine + Tetrahydrofolate <=> Glycine + H2O + METHYLENE-THF  (cytoplasm)

5. GLYOHMETRANS-RXN:NIL (GLYOHMETRANS_RXN_m), EC 2.1.2.1
   L-Serine + Tetrahydrofolate <=> H2O + METHYLENE-THF + Glycine  (mitochondrion)

6. GCVMULTI-RXN:NIL (GCVMULTI_RXN_m)
   Glycine + NAD + Tetrahydrofolate => CARBON-DIOXIDE + METHYLENE-THF + NADH + NH3  (mitochondrion)

7. GLYOHMETRANS-RXN:NIL (GLYOHMETRANS_RXN_p), EC 2.1.2.1
   Tetrahydrofolate + L-Serine <=> Glycine + H2O + METHYLENE-THF  (plastid)

8. RXN-969:NIL (RXN_969_x), EC 1.1.3.15
   Glycolate + OXYGEN-MOLECULE => Glyoxalate + HYDROGEN-PEROXIDE  (peroxisome)

9. GLYCINE-AMINOTRANSFERASE-RXN:Glycine aminotransferase (GLYCINE_AMINOTRANSFERASE_RXN_x), EC 2.6.1.4
   L-Glutamate + Glyoxalate <=> 2-KETOGLUTARATE + Glycine  (peroxisome)